AGORA2 Streptococcus pneumoniae GA04375: Reactions with no subsystem
Organism: Streptococcus pneumoniae GA04375
4 reactions and 5 genes.

1. ATP synthase (four protons for one ATP) (ATPS4), EC 3.6.3.14
   ADP [cytosol] + 4 proton [extracellular space] + hydrogenphosphate [cytosol] => ATP [cytosol] + Water [cytosol] + 3 proton [cytosol]
   Genes: SPAR5_RS09800 and SPAR5_RS09805 and unknown genes and SPAR5_RS09810 and unknown gene and SPAR5_RS09820 and unknown gene and SPAR5_RS09815

2. Trimethylamine N-oxide reductase (menaquinol 8) (TMAOR1), EC 1.6.6.9
   proton + Menaquinol 8 + Trimethylamine N-oxide => Water + Menaquinone 8 + trimethylamine  (cytosol)

3. bio1
   0.0079397 10-Formyltetrahydrofolate + 0.0079397 2-Demethylmenaquinone 8 + 0.0079397 5-Methyltetrahydrofolate + 0.0079397 acyl carrier protein + 0.0018061 Peptidoglycan polymer (n subunits) + 0.0079397 Adenosylcobalamin + 0.0018061 Anteisoheptadecanoyllipoteichoic acid (n=24), linked, unsubstituted + 0.0018061 Anteisoheptadecanoyllipoteichoic acid (n=24), linked, N-acetyl-D-glucosamine + 0.0018061 Anteisoheptadecanoyllipoteichoic acid (n=24), linked, D-alanine substituted + 0.0018061 Anteisoheptadecanoyllipoteichoic acid (n=24), linked, glucose substituted + 0.26756 L-alanine + 0.0079397 S-Adenosyl-L-methionine + 0.1934 L-arginine + 0.14833 L-asparagine + 0.14833 L-aspartate + 41.2914 ATP + 0.0079397 calcium(2+) + 0.0079397 Chloride + 0.0085871 cardiolipin (tetraoctadecanoyl, n-C18:0) + 0.0085871 cardiolipin (14-methyl-hexadecanoyl, anteiso-C17) + 0.0085871 cardiolipin (15-methyl-hexadecanoyl, iso-C17) + 0.0079397 Coenzyme A + 0.0079397 Co2+ + 0.026124 CTP + 0.0079397 Cu2+ + 0.056954 L-cysteine + 0.016153 dATP + 0.010724 dCTP + 0.010724 dGTP + DNA replication + 0.016153 dTTP + 0.0079397 Flavin adenine dinucleotide oxidized + 0.0079397 Fe2+ + 0.0079397 Fe3+ + 0.261 L-glutamine + 0.261 L-glutamate + 0.40933 Glycine + 0.0018061 glycerol teichoic acid (n=45), linked, unsubstituted + 0.0018061 glycerol teichoic acid (n=45), linked, D-ala substituted + 0.0018061 glycerol teichoic acid (n=45), linked, glucose substituted + 0.0079397 Reduced glutathione + 0.042403 GTP + 41.257 proton + 0.081948 L-histidine + 0.0018061 Isoheptadecanoyllipoteichoic acid (n=24), linked, unsubstituted + 0.0018061 Isoheptadecanoyllipoteichoic acid (n=24), linked, N-acetyl-D-glucosamine + 0.0018061 Isoheptadecanoyllipoteichoic acid (n=24), linked, D-alanine substituted + 0.0018061 Isoheptadecanoyllipoteichoic acid (n=24), linked, glucose substituted + 0.27043 L-isoleucine + 0.0079397 potassium + 0.34746 L-leucine + 0.3237 L-lysine + 0.1135 L-methionine + 0.0079397 magnesium + 0.0079397 Mn2+ + 0.0079397 Menaquinone 8 + 0.0079397 Nicotinamide adenine dinucleotide + 0.0079397 Nicotinamide adenine dinucleotide phosphate + 0.0085871 phosphatidylethanolamine (dioctadecanoyl, n-C18:0) + 0.0085871 Phosphatidylethanolamine (14-methyl-hexadecanoyl, anteiso-C17) + 0.0085871 Phosphatidylethanolamine (15-methyl-hexadecanoyl, iso-C17) + 0.0085871 Phosphatidylglycerol (dioctadecanoyl, n-C18:0) + 0.0085871 Phosphatidylglycerol (14-methyl-hexadecanoyl, anteiso-C17) + 0.0085871 Phosphatidylglycerol (15-methyl-hexadecanoyl, iso-C17) + 0.17619 L-phenylalanine + 0.0079397 Protoheme + 0.16103 L-proline + Protein biosynthesis + 0.0079397 Putrescine + 0.0079397 Pyridoxal 5-phosphate + 0.0079397 Ubiquinone-8 + 0.0079397 Riboflavin + RNA transcription + 0.21675 L-serine + 0.0079397 Siroheme + 0.0079397 sulfate + 0.0079397 Spermidine + 0.0018061 Stearoyllipoteichoic acid (n=24), linked, unsubstituted + 0.0018061 Stearoyllipoteichoic acid (n=24), linked, N-acetyl-D-glucosamine + 0.0018061 Stearoyllipoteichoic acid (n=24), linked, D-alanine substituted + 0.0018061 Stearoyllipoteichoic acid (n=24), linked, glucose substituted + 0.0018061 minor teichoic acid (acetylgalactosamine glucose phosphate, n=30) + 0.0079397 5,6,7,8-Tetrahydrofolate + 0.0079397 Thiamine diphosphate + 0.18684 L-threonine + 0.054496 L-tryptophan + 0.11104 L-tyrosine + 0.0018061 Undecaprenyl diphosphate + 0.028225 UTP + 0.30772 L-valine + 0.0079397 Zinc => 0.0072242 Peptidoglycan polymer (n-1 subunits) + 41.257 ADP + 0.0079397 apoprotein + Produced biomass + 0.0079397 Cobinamide + 0.0079397 5,6-Dimethylbenzimidazole + 45.354 Water + 41.2491 hydrogenphosphate + 0.1849 Diphosphate  (cytosol)

4. Trimethylamine N-oxide reductase (demethylmenaquinol 8) (TMAOR2), EC 1.6.6.9
   2-Demethylmenaquinol 8 + proton + Trimethylamine N-oxide => 2-Demethylmenaquinone 8 + Water + trimethylamine  (cytosol)